L-isoleucine biosynthesis IV in an organism or community that the file does not name
Subsystem of CH (cumbof/muODE), a genome-scale metabolic model of an organism or community that the file does not name. It holds 15 reactions and 3 genes.

reaction | equation | compartment | EC | gene rule | PMID
L-Leucine:2-oxoglutarate aminotransferase | 2-Oxoglutarate + L-Leucine <=> L-Glutamate + 4MOP | cytosol | 2.6.1.42 | - | -
L-Valine:2-oxoglutarate aminotransferase | 2-Oxoglutarate + L-Valine <=> L-Glutamate + 3-Methyl-2-oxobutanoate | cytosol | 2.6.1.42 | - | -
L-Isoleucine:2-oxoglutarate aminotransferase | 2-Oxoglutarate + L-Isoleucine <=> L-Glutamate + 3MOP | cytosol | 2.6.1.42 | - | -
2,3-Dihydroxy-3-methylbutanoate hydro-lyase | 2,3-Dihydroxy-isovalerate => H2O + 3-Methyl-2-oxobutanoate | cytosol | 4.2.1.9 | CP036523_1_1975 | -
(R)-2,3-Dihydroxy-3-methylbutanoate hydro-lyase | (2R)-2,3-dihydroxy-3-methylbutanoate => H2O + 3-Methyl-2-oxobutanoate | cytosol | 4.2.1.9 | CP036523_1_1975 | -
pyruvate:pyruvate acetaldehydetransferase (decarboxylating) | H+ + 2 Pyruvate => CO2 + ALCTT | cytosol | 2.2.1.6 | CP036523_1_1974 | -
2-Acetolactate pyruvate-lyase (carboxylating) | ALCTT + TPP <=> Pyruvate + 2-Hydroxyethyl-ThPP | cytosol | 2.2.1.6 | CP036523_1_1974 | -
pyruvate:thiamin diphosphate acetaldehydetransferase (decarboxylating) | H+ + Pyruvate + TPP => CO2 + 2-Hydroxyethyl-ThPP | cytosol | 2.2.1.6 | CP036523_1_1974 | -
(S)-2-Aceto-2-hydroxybutanoate pyruvate-lyase (carboxylating) | 2-Hydroxyethyl-ThPP + 2-Oxobutyrate <=> TPP + 2-Aceto-2-hydroxybutanoate | cytosol | 2.2.1.6 | CP036523_1_1974 | -
(S)-2-Acetolactate pyruvate-lyase (carboxylating) | TPP + (2S)-2-hydroxy-2-methyl-3-oxobutanoate <=> Pyruvate + 2-Hydroxyethyl-ThPP | cytosol | 2.2.1.6 | CP036523_1_1974 | -
pyruvate:2-oxobutanoate acetaldehydetransferase (decarboxylating) | H+ + Pyruvate + 2-Oxobutyrate => CO2 + 2-Aceto-2-hydroxybutanoate | cytosol | 2.2.1.6 | CP036523_1_1974 | -
ketol-acid reductoisomerase (2-Acetolactate) | H+ + NADPH + 2-Aceto-2-hydroxybutanoate <=> NADP + 2,3-Dihydroxy-3-methylvalerate | cytosol | 1.1.1.86 | CP036523_1_1976 | -
(R)-2,3-Dihydroxy-3-methylpentanoate hydro-lyase | 2,3-Dihydroxy-3-methylvalerate => H2O + 3MOP | cytosol | 4.2.1.9 | CP036523_1_1975 | -
dihydroxy-acid dehydratase (2,3-dihydroxy-3-methylpentanoate) | 2,3-Dihydroxy-3-methylvalerate => H2O + (R)-2-Oxo-3-methylpentanoate | cytosol | 4.2.1.9 | CP036523_1_1975 | -
pyruvate:pyruvate acetaldehydetransferase (decarboxylating) | H+ + 2 Pyruvate => CO2 + (2S)-2-hydroxy-2-methyl-3-oxobutanoate | cytosol | 2.2.1.6 | CP036523_1_1974 | -